A KEGG organism pathway
Organism: Yersinia enterocolitica subsp. palearctica Y11 (serotype:0:3) (Prokaryotes > Bacteria > Enterobacteria > Yersinia)
The steps and any description are KEGG's general ones. This genome's genes are matched to them by orthology.

## Reaction sequence 1 (genes listed for only part of it)
(1) Palmitoyl-CoA => trans-Hexadec-2-enoyl-CoA. Palmitoyl-CoA + FAD <=> trans-Hexadec-2-enoyl-CoA + FADH2 (R01279, EC 1.3.99.-). Catalysed by acyl-CoA dehydrogenase: Y11_21501.
(2) trans-Hexadec-2-enoyl-CoA <=> (S)-3-Hydroxyhexadecanoyl-CoA. (S)-3-Hydroxyhexadecanoyl-CoA <=> trans-Hexadec-2-enoyl-CoA + H2O (R04738, EC 4.2.1.17). Catalysed by 3-hydroxyacyl-CoA dehydrogenase / enoyl-CoA hydratase / 3-hydroxybutyryl-CoA epimerase: enoyl-CoA hydratase (Y11_01441); 3-hydroxyacyl-CoA dehydrogenase / enoyl-CoA hydratase / 3-hydroxybutyryl-CoA epimerase / enoyl-CoA isomerase: enoyl-CoA hydratase (Y11_34751).
(3) (S)-3-Hydroxyhexadecanoyl-CoA <=> 3-Oxopalmitoyl-CoA. (S)-3-Hydroxyhexadecanoyl-CoA + NAD+ <=> 3-Oxopalmitoyl-CoA + NADH + H+ (R04737, EC 1.1.1.35). Catalysed by 3-hydroxyacyl-CoA dehydrogenase / enoyl-CoA hydratase / 3-hydroxybutyryl-CoA epimerase: enoyl-CoA hydratase; 3-hydroxyacyl-CoA dehydrogenase / enoyl-CoA hydratase / 3-hydroxybutyryl-CoA epimerase / enoyl-CoA isomerase: enoyl-CoA hydratase.
(4) 3-Oxopalmitoyl-CoA <=> Tetradecanoyl-CoA + Acetyl-CoA. Tetradecanoyl-CoA + Acetyl-CoA <=> CoA + 3-Oxopalmitoyl-CoA (R03991, EC 2.3.1.16). Catalysed by acetyl-CoA acyltransferase: Y11_01431, Y11_34741.
(5) Tetradecanoyl-CoA => trans-Tetradec-2-enoyl-CoA. Tetradecanoyl-CoA + FAD <=> trans-Tetradec-2-enoyl-CoA + FADH2 (R03990, EC 1.3.99.-). Catalysed by acyl-CoA dehydrogenase: Y11_21501.
(6) trans-Tetradec-2-enoyl-CoA <=> (S)-3-Hydroxytetradecanoyl-CoA. (S)-3-Hydroxytetradecanoyl-CoA <=> trans-Tetradec-2-enoyl-CoA + H2O (R04740, EC 4.2.1.17). Catalysed by 3-hydroxyacyl-CoA dehydrogenase / enoyl-CoA hydratase / 3-hydroxybutyryl-CoA epimerase: enoyl-CoA hydratase; 3-hydroxyacyl-CoA dehydrogenase / enoyl-CoA hydratase / 3-hydroxybutyryl-CoA epimerase / enoyl-CoA isomerase: enoyl-CoA hydratase.
(7) (S)-3-Hydroxytetradecanoyl-CoA <=> 3-Oxotetradecanoyl-CoA. (S)-3-Hydroxytetradecanoyl-CoA + NAD+ <=> 3-Oxotetradecanoyl-CoA + NADH (R04739, EC 1.1.1.35). Catalysed by 3-hydroxyacyl-CoA dehydrogenase / enoyl-CoA hydratase / 3-hydroxybutyryl-CoA epimerase: enoyl-CoA hydratase; 3-hydroxyacyl-CoA dehydrogenase / enoyl-CoA hydratase / 3-hydroxybutyryl-CoA epimerase / enoyl-CoA isomerase: enoyl-CoA hydratase.
(8) 3-Oxotetradecanoyl-CoA <=> Lauroyl-CoA + Acetyl-CoA. Lauroyl-CoA + Acetyl-CoA <=> CoA + 3-Oxotetradecanoyl-CoA (R03858, EC 2.3.1.16). Catalysed by acetyl-CoA acyltransferase: Y11_01431, Y11_34741.
(9) Lauroyl-CoA => 2-trans-Dodecenoyl-CoA. Lauroyl-CoA + FAD <=> 2-trans-Dodecenoyl-CoA + FADH2 (R03857, EC 1.3.99.-). Catalysed by acyl-CoA dehydrogenase: Y11_21501.
(10) 2-trans-Dodecenoyl-CoA <=> (S)-3-Hydroxydodecanoyl-CoA. (S)-3-Hydroxydodecanoyl-CoA <=> 2-trans-Dodecenoyl-CoA + H2O (R04170, EC 4.2.1.17). Catalysed by 3-hydroxyacyl-CoA dehydrogenase / enoyl-CoA hydratase / 3-hydroxybutyryl-CoA epimerase: enoyl-CoA hydratase; 3-hydroxyacyl-CoA dehydrogenase / enoyl-CoA hydratase / 3-hydroxybutyryl-CoA epimerase / enoyl-CoA isomerase: enoyl-CoA hydratase.
(11) (S)-3-Hydroxydodecanoyl-CoA <=> 3-Oxododecanoyl-CoA. (S)-3-Hydroxydodecanoyl-CoA + NAD+ <=> 3-Oxododecanoyl-CoA + NADH + H+ (R04741, EC 1.1.1.35). Catalysed by 3-hydroxyacyl-CoA dehydrogenase / enoyl-CoA hydratase / 3-hydroxybutyryl-CoA epimerase: enoyl-CoA hydratase; 3-hydroxyacyl-CoA dehydrogenase / enoyl-CoA hydratase / 3-hydroxybutyryl-CoA epimerase / enoyl-CoA isomerase: enoyl-CoA hydratase.
(12) 3-Oxododecanoyl-CoA <=> Decanoyl-CoA + Acetyl-CoA. Decanoyl-CoA + Acetyl-CoA <=> CoA + 3-Oxododecanoyl-CoA (R04742, EC 2.3.1.16). Catalysed by acetyl-CoA acyltransferase: Y11_01431, Y11_34741.
(13) Decanoyl-CoA => trans-Dec-2-enoyl-CoA. Decanoyl-CoA + FAD <=> trans-Dec-2-enoyl-CoA + FADH2 (R04754, EC 1.3.99.-). Catalysed by acyl-CoA dehydrogenase: Y11_21501.
(14) trans-Dec-2-enoyl-CoA <=> (S)-Hydroxydecanoyl-CoA. (S)-Hydroxydecanoyl-CoA <=> trans-Dec-2-enoyl-CoA + H2O (R04744, EC 4.2.1.17). Catalysed by 3-hydroxyacyl-CoA dehydrogenase / enoyl-CoA hydratase / 3-hydroxybutyryl-CoA epimerase: enoyl-CoA hydratase; 3-hydroxyacyl-CoA dehydrogenase / enoyl-CoA hydratase / 3-hydroxybutyryl-CoA epimerase / enoyl-CoA isomerase: enoyl-CoA hydratase.
(15) (S)-Hydroxydecanoyl-CoA <=> 3-Oxodecanoyl-CoA. Reaction R04743. No gene is listed for this step.
(16) 3-Oxodecanoyl-CoA <=> Octanoyl-CoA + Acetyl-CoA. Octanoyl-CoA + Acetyl-CoA <=> CoA + 3-Oxodecanoyl-CoA (R03778, EC 2.3.1.16). Catalysed by acetyl-CoA acyltransferase: Y11_01431, Y11_34741.
(17) Octanoyl-CoA => trans-Oct-2-enoyl-CoA. Octanoyl-CoA + FAD <=> trans-Oct-2-enoyl-CoA + FADH2 (R03777, EC 1.3.99.-). Catalysed by acyl-CoA dehydrogenase: Y11_21501.
(18) trans-Oct-2-enoyl-CoA <=> (S)-3-Hydroxyoctanoyl-CoA. (S)-3-Hydroxyoctanoyl-CoA <=> trans-Oct-2-enoyl-CoA + H2O (R04746, EC 4.2.1.17). Catalysed by 3-hydroxyacyl-CoA dehydrogenase / enoyl-CoA hydratase / 3-hydroxybutyryl-CoA epimerase: enoyl-CoA hydratase; 3-hydroxyacyl-CoA dehydrogenase / enoyl-CoA hydratase / 3-hydroxybutyryl-CoA epimerase / enoyl-CoA isomerase: enoyl-CoA hydratase.
(19) (S)-3-Hydroxyoctanoyl-CoA <=> 3-Oxooctanoyl-CoA. (S)-3-Hydroxyoctanoyl-CoA + NAD+ <=> 3-Oxooctanoyl-CoA + NADH + H+ (R04745, EC 1.1.1.35). Catalysed by 3-hydroxyacyl-CoA dehydrogenase / enoyl-CoA hydratase / 3-hydroxybutyryl-CoA epimerase: enoyl-CoA hydratase; 3-hydroxyacyl-CoA dehydrogenase / enoyl-CoA hydratase / 3-hydroxybutyryl-CoA epimerase / enoyl-CoA isomerase: enoyl-CoA hydratase.
(20) 3-Oxooctanoyl-CoA <=> Hexanoyl-CoA + Acetyl-CoA. Hexanoyl-CoA + Acetyl-CoA <=> CoA + 3-Oxooctanoyl-CoA (R04747, EC 2.3.1.16). Catalysed by acetyl-CoA acyltransferase: Y11_01431, Y11_34741.
(21) Hexanoyl-CoA => trans-Hex-2-enoyl-CoA. Hexanoyl-CoA + FAD <=> trans-Hex-2-enoyl-CoA + FADH2 (R04751, EC 1.3.99.-). Catalysed by acyl-CoA dehydrogenase: Y11_21501.
(22) trans-Hex-2-enoyl-CoA <=> (S)-Hydroxyhexanoyl-CoA. (S)-Hydroxyhexanoyl-CoA <=> trans-Hex-2-enoyl-CoA + H2O (R04749, EC 4.2.1.17). Catalysed by 3-hydroxyacyl-CoA dehydrogenase / enoyl-CoA hydratase / 3-hydroxybutyryl-CoA epimerase: enoyl-CoA hydratase; 3-hydroxyacyl-CoA dehydrogenase / enoyl-CoA hydratase / 3-hydroxybutyryl-CoA epimerase / enoyl-CoA isomerase: enoyl-CoA hydratase.
(23) (S)-Hydroxyhexanoyl-CoA <=> 3-Oxohexanoyl-CoA. (S)-Hydroxyhexanoyl-CoA + NAD+ <=> 3-Oxohexanoyl-CoA + NADH + H+ (R04748, EC 1.1.1.35). Catalysed by 3-hydroxyacyl-CoA dehydrogenase / enoyl-CoA hydratase / 3-hydroxybutyryl-CoA epimerase: enoyl-CoA hydratase; 3-hydroxyacyl-CoA dehydrogenase / enoyl-CoA hydratase / 3-hydroxybutyryl-CoA epimerase / enoyl-CoA isomerase: enoyl-CoA hydratase.
(24) 3-Oxohexanoyl-CoA <=> Butanoyl-CoA + Acetyl-CoA. Acetyl-CoA + Butanoyl-CoA <=> CoA + 3-Oxohexanoyl-CoA (R01177, EC 2.3.1.16). Catalysed by acetyl-CoA acyltransferase: Y11_01431, Y11_34741.
(25) Butanoyl-CoA => Crotonoyl-CoA. Butanoyl-CoA + FAD <=> FADH2 + Crotonoyl-CoA (R01175, EC 1.3.99.-). Catalysed by acyl-CoA dehydrogenase: Y11_21501.
(26) Crotonoyl-CoA <=> (S)-3-Hydroxybutanoyl-CoA. (S)-3-Hydroxybutanoyl-CoA <=> Crotonoyl-CoA + H2O (R03026, EC 4.2.1.17). Catalysed by 3-hydroxyacyl-CoA dehydrogenase / enoyl-CoA hydratase / 3-hydroxybutyryl-CoA epimerase: enoyl-CoA hydratase; 3-hydroxyacyl-CoA dehydrogenase / enoyl-CoA hydratase / 3-hydroxybutyryl-CoA epimerase / enoyl-CoA isomerase: enoyl-CoA hydratase.
(27) (S)-3-Hydroxybutanoyl-CoA <=> Acetoacetyl-CoA. (S)-3-Hydroxybutanoyl-CoA + NAD+ <=> Acetoacetyl-CoA + NADH + H+ (R01975, EC 1.1.1.35). Catalysed by 3-hydroxyacyl-CoA dehydrogenase / enoyl-CoA hydratase / 3-hydroxybutyryl-CoA epimerase: enoyl-CoA hydratase; 3-hydroxyacyl-CoA dehydrogenase / enoyl-CoA hydratase / 3-hydroxybutyryl-CoA epimerase / enoyl-CoA isomerase: enoyl-CoA hydratase.
(28) Acetoacetyl-CoA <=> Acetyl-CoA. 2 Acetyl-CoA <=> CoA + Acetoacetyl-CoA (R00238, EC 2.3.1.16). Catalysed by acetyl-CoA acyltransferase: Y11_01431, Y11_34741.

## Further reactions
* Hexadecanoic acid <=> Palmitoyl-CoA. ATP + Hexadecanoic acid + CoA <=> AMP + Palmitoyl-CoA + Diphosphate (R01280, EC 6.2.1.3). Catalysed by long-chain-fatty-acid---CoA ligase: Y11_11631, Y11_38891.
* (S)-3-Hydroxybutanoyl-CoA <=> (R)-3-Hydroxybutanoyl-CoA (R03276, EC 5.1.2.3). Catalysed by 3-hydroxyacyl-CoA dehydrogenase / enoyl-CoA hydratase / 3-hydroxybutyryl-CoA epimerase: enoyl-CoA hydratase; 3-hydroxyacyl-CoA dehydrogenase / enoyl-CoA hydratase / 3-hydroxybutyryl-CoA epimerase / enoyl-CoA isomerase: enoyl-CoA hydratase.
* Acyl-carrier protein + Long-chain fatty acid <=> Long-chain acyl-[acyl-carrier protein]. ATP + Long-chain fatty acid + Acyl-carrier protein <=> AMP + Diphosphate + Long-chain acyl-[acyl-carrier protein] (R01406, EC 6.2.1.20). Catalysed by acyl-[acyl-carrier-protein]-phospholipid O-acyltransferase / long-chain-fatty-acid--[acyl-carrier-protein] ligase: 2-acylglycerophosphoethanolami (Y11_40601).
* cis,cis-3,6-Dodecadienoyl-CoA <=> trans,cis-Lauro-2,6-dienoyl-CoA (R04756, EC 5.3.3.8). Catalysed by 3-hydroxyacyl-CoA dehydrogenase / enoyl-CoA hydratase / 3-hydroxybutyryl-CoA epimerase / enoyl-CoA isomerase: enoyl-CoA hydratase.
* Primary alcohol <=> Aldehyde. Primary alcohol + NAD+ <=> Aldehyde + NADH + H+ (R00623, EC 1.1.1.1). Catalysed by S-(hydroxymethyl)glutathione dehydrogenase / alcohol dehydrogenase: Y11_17241; acetaldehyde dehydrogenase / alcohol dehydrogenase: alcohol (Y11_11021).

Name of this pathway: Fatty acid degradation - Yersinia enterocolitica subsp. palearctica Y11 (serotype:0:3)
KEGG pathway yey00071
Class: Metabolism > Lipid metabolism

## Modules complete in this genome
* beta-Oxidation, acyl-CoA synthesis (M00086)
* beta-Oxidation (M00087)
